One subsystem of SRR9206441.asm1 (Gibbons-Lab/2021_microbiome_course_data), a genome-scale metabolic model of an organism or community that the file does not name: 3 reactions and 2 genes.
The model file names no subsystems; reactions are grouped by the subsystem or pathway that their identifiers have in BiGG, VMH, KEGG or MetaCyc, so a group may be only a fragment of its pathway.

1. Branched-chain-amino-acid transaminase
   (S)-3-Methyl-2-oxopentanoate + L-Glutamate <-> 2-Oxoglutarate + L-Isoleucine  (cytosol)
   Genes: k141_573_1

2. OIVD2E
   (S)-3-Methyl-2-oxopentanoate + CoA + 4 H+ + NAD+ -> CO2 + 2-methylbutanoyl-CoA + NADH  (cytosol)

3. VOR2bE
   3-Methyl-2-oxobutanoate + CoA + Oxidized ferredoxin -> CO2 + Reduced ferredoxin + H+ + Isobutyryl-CoA  (cytosol)
   Genes: k141_2202_3

Subsystem: Stickland Reaction